585528.11 (emmamglass/bacterialvaginosis_interactions): Taurine and hypotaurine metabolism
Organism: Gardnerella vaginalis ATCC 14018 = JCM 11026
3 reactions and 2 genes.
The model file names no subsystems; reactions are grouped by the subsystem or pathway that their identifiers have in BiGG, VMH, KEGG or MetaCyc, so a group may be only a fragment of its pathway.
Identifiers like gvg:HMPREF0421_20575 are KEGG genes, often of other species, which seem to stand in for this genome's matching genes.

1. Acetyl-Coa:Phosphate Acetyltransferase (rxn34298_c), EC 2.3.1.8
   Phosphate + Acetyl-CoA ⇌ CoA + Acetylphosphate  (cytosol)
   Genes: gvg:HMPREF0421_20575

2. Acetate Kinase (Ec:2.7.2.1) (rxn34299_c), EC 2.7.2.15
   ATP + Acetate ⇌ ADP + Acetylphosphate  (cytosol)
   Genes: gvg:HMPREF0421_20574

3. Cysteamine:oxygen oxidoreductase (rxn01785_c), EC 1.13.11.19
   Cysteamine + O2 ⇌ Hypotaurine + H+  (cytosol)

Genes: gvg:HMPREF0421_20575, gvg:HMPREF0421_20574